Selenocompound metabolism - Mycobacterium sp. MS1601
KEGG pathway myw00450
Organism: Mycobacterium sp. MS1601 (Prokaryotes > Bacteria > Actinomycetota > Mycobacterium)
Projected from a reference pathway through KEGG orthologs, so not all of it need apply to this organism.
Only part of this genome's gene assignments is listed here.
Class: Metabolism > Metabolism of other amino acids

Reactions:
  L-Selenocysteine => L-Alanine + Hydrogen selenide. L-Selenocysteine + Reduced acceptor <=> Hydrogen selenide + L-Alanine + Acceptor (R03599, EC 4.4.1.16). Catalysed by cysteine desulfurase / selenocysteine lyase: BVC93_28355.
  Selenate => Adenylyl selenate. ATP + Selenate <=> Diphosphate + Adenylyl selenate (R04929, EC 2.7.7.4). Catalysed by bifunctional enzyme CysN/CysC: BVC93_15835, BVC93_19300; sulfate adenylyltransferase subunit 2: BVC93_15840, BVC93_19295.
  Se-Methyl-L-selenocysteine => Methaneselenol. Se-Methyl-L-selenocysteine + H2O <=> Pyruvate + Ammonia + Methaneselenol (R09366, EC 4.4.1.1). Catalysed by cystathionine gamma-lyase: BVC93_30665.
  L-Selenocysteine => L-Selenocystathionine. O-Phosphorylhomoserine + L-Selenocysteine <=> L-Selenocystathionine + Orthophosphate (R04944, EC 2.5.1.48). Catalysed by cystathionine gamma-synthase: BVC93_17735.
  L-Selenocystathionine => Selenohomocysteine. L-Selenocystathionine + H2O <=> Selenohomocysteine + Ammonia + Pyruvate (R04941, EC 4.4.1.13). Catalysed by cysteine-S-conjugate beta-lyase: BVC93_14505.
  L-Selenomethionine => Methaneselenol. L-Selenomethionine + H2O <=> Methaneselenol + Ammonia + 2-Oxobutanoate (R04770, EC 4.4.1.1). Catalysed by cystathionine gamma-lyase: BVC93_30665.
  L-Selenocysteine => L-Selenocystathionine. O-Succinyl-L-homoserine + L-Selenocysteine <=> L-Selenocystathionine + Succinate (R04946, EC 2.5.1.48). Catalysed by cystathionine gamma-synthase: BVC93_17735.
  Selenate => Selenite. Selenite + H2O + Ferricytochrome c <=> Selenate + Ferrocytochrome c (R07229, EC 1.97.1.9). Catalysed by putative selenate reductase molybdopterin-binding subunit: BVC93_02475.
